Organism: Bos taurus
Category: Metabolic

## Summary
A triglyceride (TG, triacylglycerol, TAG, or triacylglyceride) is an ester derived from glycerol and three fatty acids. Triglycerides are the main constituents of body fat in humans and other animals, as well as vegetable fat. They are also present in the blood to enable the bidirectional transference of adipose fat and blood glucose from the liver, and are a major component of human skin oils (Wikipedia). De novo biosynthesis of triglycerides is also known as the phosphatidic acid pathway, and it is mainly associated with the liver and adipose tissue. All membrane-localized enzymes are coloured dark green in the image. First, dihydroxyacetone phosphate (or glycerone phosphate) from glycolysis is used by the cytosolic enzyme glycerol-3-phosphate dehydrogenase [NAD(+)] to synthesize sn-glycerol 3-phosphate. Second, the mitochondrial outer membrane enzyme glycerol-3-phosphate acyltransferase esterifies an acyl-group to the sn-1 position of sn-glycerol 3-phosphate to form 1-acyl-sn-glycerol 3-phosphate (lysophosphatidic acid or LPA). The next three steps are localized to the endoplasmic reticulum membrane. The enzyme 1-acyl-sn-glycerol-3-phosphate acyltransferase converts LPA into phosphatidic acid (1,2-diacyl-sn-glycerol 3-phosphate) by esterifying an acyl-group to the sn-2 position of the glycerol backbone. Next, magnesium-dependent phosphatidate phosphatase catalyzes the conversion of phosphatidic acid into diacylglycerol. Last, the enzyme diacylglycerol O-acyltransferase synthesizes triacylglycerol from diacylglycerol and a fatty acyl-CoA.

## Steps
1. NADH + Dihydroxyacetone phosphate + Hydrogen Ion => NAD + Glycerol 3-phosphate; catalyst: Glycerol-3-phosphate dehydrogenase [NAD(+)], cytoplasmic (GPD1)
2. Decanoyl-CoA + Glycerol 3-phosphate => Coenzyme A + LPA(10:0/0:0); catalyst: Dihydroxyacetone phosphate acyltransferase (GNPAT)
3. Transport: LPA(10:0/0:0) [Mitochondrial Outer Membrane] => LPA(10:0/0:0) [Endoplasmic Reticulum Membrane]
4. Stearoyl-CoA + LPA(10:0/0:0) => Coenzyme A + PA(10:0/18:0); catalyst: 1-acyl-sn-glycerol-3-phosphate acyltransferase alpha (AGPAT1)
5. Water + PA(10:0/18:0) => DG(10:0/18:0/0:0) + Phosphate; catalyst: Lipin 1 (LPIN1)
6. Isododecanoyl-CoA + DG(10:0/18:0/0:0) => Coenzyme A + TG(10:0/18:0/i-12:0); catalyst: Diacylglycerol O-acyltransferase 1 (DGAT1)

## Linked pathways
Glycolysis via Dihydroxyacetone phosphate

## Proteins
Glycerol-3-phosphate dehydrogenase [NAD(+)], cytoplasmic (GPD1, Q5EA88); Dihydroxyacetone phosphate acyltransferase (GNPAT, A4IF87); Lipin 1 (LPIN1, E1BPE8); Diacylglycerol O-acyltransferase 1 (DGAT1, Q8MK44); 1-acyl-sn-glycerol-3-phosphate acyltransferase alpha (AGPAT1, Q95JH2)

## Metabolites
Coenzyme A; DG(10:0/18:0/0:0); Decanoyl-CoA; Dihydroxyacetone phosphate; Glycerol 3-phosphate; Hydrogen Ion; Isododecanoyl-CoA; LPA(10:0/0:0); NAD; NADH; PA(10:0/18:0); Phosphate; Stearoyl-CoA; TG(10:0/18:0/i-12:0); Water

Pathway: De Novo Triacylglycerol Biosynthesis TG(10:0/18:0/i-12:0) (SMP0108665, PW109707)